One subsystem of 2702.434 (emmamglass/bacterialvaginosis_interactions), a genome-scale metabolic model of Gardnerella vaginalis: 61 reactions and 56 genes.
The model file names no subsystems; reactions are grouped by the subsystem or pathway that their identifiers have in BiGG, VMH, KEGG or MetaCyc, so a group may be only a fragment of its pathway.
Gene identifiers with a prefix, such as cst:CLOST_0588, appear to be sequence matches in KEGG and can belong to other species.

1. 2'-Deoxyinosine-5'-triphosphate pyrophosphohydrolase, EC 3.6.1.-, 3.6.1.19
   dITP + H2O → dIMP + PPi + 2 H+  (cytosol)
   Genes: cst:CLOST_0588 or gvh:HMPREF9231_1158 or hadh:FRZ61_49710

2. GTP diphosphohydrolase (diphosphate-forming), EC 3.6.1.19, 3.6.1.8
   GTP + H2O → PPi + 2 H+ + GMP  (cytosol)
   Genes: cst:CLOST_0588 or gvh:HMPREF9231_1158 or hadh:FRZ61_49710

3. Guanylate Kinase, EC 2.7.4.8
   GMP + ATP + H+ ⇌ GDP + ADP  (cytosol)
   Genes: gvg:HMPREF0421_20760

4. 5'-AMP nucleotidase, EC 3.1.3.5
   H2O + GMP ⇌ Guanosine + Phosphate  (cytosol)
   Genes: bih:BIP78_1623

5. Guanosine ribohydrolase, EC 3.2.2.1
   H2O + Guanosine ⇌ Guanine + beta-D-Ribofuranose  (cytosol)
   Genes: gvh:HMPREF9231_1032 or gvg:HMPREF0421_21146 or tta:Theth_1215

6. Diphosphate 5-Phospho-Alpha-D-Ribosyltransferase, EC 2.4.2.22, 2.4.2.7, 2.4.2.8
   Guanine + PRPP → PPi + H+ + GMP  (cytosol)
   Genes: syf:Synpcc7942_2454 or gvh:HMPREF9231_0433 or gvg:HMPREF0421_20854 or gvg:HMPREF0421_20441

7. Inosinase, EC 3.2.2.1, 3.2.2.2
   H2O + Inosine ⇌ HYXN + beta-D-Ribofuranose  (cytosol)
   Genes: gvh:HMPREF9231_1032 or gvg:HMPREF0421_21146 or tta:Theth_1215

8. Hypoxanthine Phosphoribosyltransferase, EC 2.4.2.8
   PRPP + HYXN → PPi + H+ + IMP  (cytosol)
   Genes: gvg:HMPREF0421_20441

9. IMP dehydrogenase, EC 1.1.1.205
   H2O + NAD + IMP ⇌ NADH + H+ + XMP  (cytosol)
   Genes: gvg:HMPREF0421_20803 or gvg:HMPREF0421_20943

10. Gmp Synthetase, EC 6.3.4.1, 6.3.5.2
   ATP + NH3 + XMP → PPi + AMP + 3 H+ + GMP  (cytosol)
   Genes: gvh:HMPREF9231_0973

11. GMP synthase, EC 6.3.5.2
   H2O + ATP + L-Glutamine + XMP → PPi + AMP + L-Glutamate + 3 H+ + GMP  (cytosol)
   Genes: gvh:HMPREF9231_0973

12. Xanthosine 5'-Phosphate Phosphohydrolase, EC 3.1.3.5
   H2O + XMP → Xanthosine + Phosphate  (cytosol)
   Genes: bih:BIP78_1623

13. RXN0-363, EC 3.2.2.1, 3.2.2.8
   H2O + Xanthosine ⇌ XAN + D-Ribose  (cytosol)
   Genes: gvh:HMPREF9231_1032 or gvg:HMPREF0421_21146 or tta:Theth_1215

14. Xmp:Pyrophosphate Phosphoribosyltransferase, EC 2.4.2.22, 2.4.2.8
   PRPP + XAN → PPi + H+ + XMP  (cytosol)
   Genes: gvh:HMPREF9231_0433 or gvg:HMPREF0421_20441

15. 5'-AMP nucleotidase, EC 3.1.3.5, 3.1.3.99
   H2O + IMP ⇌ Inosine + Phosphate  (cytosol)
   Genes: bih:BIP78_1623

16. ADENYLOSUCCINATE-SYNTHASE-RXN, EC 6.3.4.4
   GTP + L-Aspartate + IMP → Adenylosuccinate + Phosphate + GDP + 2 H+  (cytosol)
   Genes: gvg:HMPREF0421_20055

17. 6-N-(1,2-dicarboxyethyl)AMP AMP-lyase, EC 4.3.2.2
   Adenylosuccinate ⇌ AMP + Fumarate  (cytosol)
   Genes: gvh:HMPREF9231_0908

18. 6-N-(1,2-Dicarboxyethyl)Amp Amp-Lyase, EC 4.3.2.2
   SAICAR ⇌ Fumarate + AICAR  (cytosol)
   Genes: gvh:HMPREF9231_0908

19. 10-Formyltetrahydrofolate:5'-phosphoribosyl-5-amino-4-, EC 2.1.2.3
   10-Formyltetrahydrofolate + AICAR ⇌ FAICAR + Tetrahydrofolate  (cytosol)
   Genes: gvh:HMPREF9231_0718

20. Phosphoribosylglycinamide Formyltransferase, EC 2.1.2.2
   10-Formyltetrahydrofolate + GAR ⇌ H+ + Tetrahydrofolate + N-Formyl-GAR  (cytosol)
   Genes: gvh:HMPREF9231_0696

21. Phosphoribosylformylglycinamidine Synthase, EC 6.3.5.3
   N-Formyl-GAR + H2O + ATP + L-Glutamine → ADP + Phosphate + L-Glutamate + H+ + 5'-Phosphoribosylformylglycinamidine  (cytosol)
   Genes: gvh:HMPREF9231_0694

22. Phosphoribosylformylglycinamidine Cyclo-Ligase, EC 6.3.3.1
   5'-Phosphoribosylformylglycinamidine + ATP ⇌ AIR + ADP + Phosphate + H+  (cytosol)
   Genes: erm:EYR00_11420 or clt:CM240_2724 or gvh:HMPREF9231_0692 or ruk:A4V00_16220

23. 5-Amino-1-(5-Phospho-D-Ribosyl)Imidazole:Carbon-Dioxide Ligase (Adp-Forming), EC 6.3.4.18
   ATP + H2CO3 + AIR → 5-phosphoribosyl-5-carboxyaminoimidazole + ADP + Phosphate + 2 H+  (cytosol)
   Genes: gvg:HMPREF0421_20882

24. IMP 1,2-hydrolase (decyclizing), EC 2.1.2.3, 3.5.4.10
   FAICAR → H2O + IMP  (cytosol)
   Genes: gvh:HMPREF9231_0718

25. N-Ribosyladenine Ribohydrolase, EC 3.2.2.1, 3.2.2.7
   H2O + Adenosine ⇌ Adenine + beta-D-Ribofuranose  (cytosol)
   Genes: gvh:HMPREF9231_1032 or gvg:HMPREF0421_21146 or tta:Theth_1215

26. ADENPRIBOSYLTRAN-RXN, EC 2.4.2.7, 2.4.2.8
   Adenine + PRPP → PPi + AMP + H+  (cytosol)
   Genes: syf:Synpcc7942_2454 or gvg:HMPREF0421_20854 or gvg:HMPREF0421_20441

27. Amp Phosphoribohydrolase, EC 3.2.2.4
   H2O + AMP ⇌ alpha-D-Ribose 5-phosphate + Adenine  (cytosol)
   Genes: prag:EKN56_03970

28. Inosine 5'-triphosphate pyrophosphohydrolase, EC 3.6.1.-, 3.6.1.19, 3.6.1.8
   ITP + H2O → IMP + PPi + 2 H+  (cytosol)
   Genes: cst:CLOST_0588 or gvh:HMPREF9231_1158 or hadh:FRZ61_49710

29. Gtp Diphosphokinase, EC 2.7.6.5
   ATP + GTP ⇌ Guanosine 5'-triphosphate,3'-diphosphate + AMP + 2 H+  (cytosol)
   Genes: gvg:HMPREF0421_21112 or gvh:HMPREF9231_0928

30. Guanosine-5'-Triphosphate,3'-Diphosphate Pyrophosphatase, EC 3.6.1.11, 3.6.1.40
   H2O + Guanosine 5'-triphosphate,3'-diphosphate → Phosphate + H+ + Guanosine 3',5'-bis(diphosphate)  (cytosol)
   Genes: gvh:HMPREF9231_0843

31. Guanosine-3',5'-bis(diphosphate) 3'-pyrophosphohydrolase, EC 3.1.7.2
   Guanosine 3',5'-bis(diphosphate) + H2O → PPi + GDP  (cytosol)
   Genes: gvh:HMPREF9231_0928

32. Sulfate Adenylyltransferase, EC 2.7.7.4
   APS + PPi → Sulfate + ATP  (cytosol)
   Genes: pmob:HG718_01310 or abq:ABAZ39_06030 or rpd:RPD_1153 or gak:X907_0578 or azt:TSH58p_03810 or rpe:RPE_1761

33. Adenylylsulfate Kinase, EC 2.7.1.25
   ATP + APS ⇌ 3-phosphoadenylylsulfate + ADP + H+  (cytosol)
   Genes: pmob:HG718_01310 or abq:ABAZ39_06030 or rpd:RPD_1153 or gak:X907_0578 or azt:TSH58p_03810 or rpe:RPE_1761

34. 1-(5'-Phosphoribosyl)-5-Amino-4-Imidazolecarboxamide:Pyrophosphate Phosphoribosyltransferase, EC 2.4.2.7
   5-Amino-4-imidazolecarboxyamide + PRPP → AICAR + PPi + H+  (cytosol)
   Genes: syf:Synpcc7942_2454 or gvg:HMPREF0421_20854

35. 5-carboxyamino-1-(5-phospho-D-ribosyl)imidazole carboxymutase, EC 5.4.99.18
   5'-Phosphoribosyl-4-carboxy-5-aminoimidazole → 5-phosphoribosyl-5-carboxyaminoimidazole + H+  (cytosol)
   Genes: gvg:HMPREF0421_20883

36. 5'-Nucleotidase, EC 3.1.3.5
   H2O + AMP → Adenosine + Phosphate  (cytosol)
   Genes: bih:BIP78_1623

37. 2'-Deoxyadenosine 5'-monophosphate phosphohydrolase, EC 3.1.3.5
   dAMP + H2O → Deoxyadenosine + Phosphate  (cytosol)
   Genes: bih:BIP78_1623

38. 3.6.4.9-RXN, EC 3.6.1.15, 3.6.1.3, 3.6.1.5
   H2O + ATP → ADP + Phosphate + H+  (cytosol)
   Genes: cben:EG339_12470 or cki:Calkr_2296 or cmq:B840_02390

39. Phosphoribosylaminoimidazole-Succinocarboxamide Synthetase, EC 6.3.2.6
   ATP + L-Aspartate + 5'-Phosphoribosyl-4-carboxy-5-aminoimidazole → SAICAR + ADP + Phosphate + 2 H+  (cytosol)
   Genes: gvh:HMPREF9231_0695

40. Adenylate Cyclase, Nucleus, EC 4.6.1.1
   ATP → cAMP + PPi + H+  (cytosol)
   Genes: ter:Tery_3412 or aba:Acid345_2395 or teh:GKE56_07695 or arp:NIES39_A07050

41. Guanylate Cyclase, Nucleus, EC 4.6.1.1, 4.6.1.2
   GTP → cGMP + PPi + H+  (cytosol)
   Genes: ter:Tery_3412 or aba:Acid345_2395 or teh:GKE56_07695 or arp:NIES39_A07050

42. 2'-Deoxyguanosine 5'-diphosphate:oxidized-thioredoxin, EC 1.17.4.1
   GDP + trdrd ⇌ H2O + dGDP + trdox  (cytosol)
   Genes: gvg:HMPREF0421_21333 or gvh:HMPREF9231_0189 or mev:Metev_0772

43. Dgmp Phosphotransferase, EC 2.7.4.12, 2.7.4.8
   dGMP + ATP + H+ ⇌ dGDP + ADP  (cytosol)
   Genes: gvg:HMPREF0421_20760

44. dATP:pyruvate O2-phosphotransferase, EC 2.7.1.40
   Phosphoenolpyruvate + H+ + dGDP ⇌ Pyruvate + dGTP  (cytosol)
   Genes: gvg:HMPREF0421_20976

45. GTP:pyruvate 2-O-phosphotransferase, EC 2.7.1.40
   GDP + Phosphoenolpyruvate + H+ ⇌ Pyruvate + GTP  (cytosol)
   Genes: gvg:HMPREF0421_20976

46. dATP:pyruvate 2-O-phosphotransferase, EC 2.7.1.40
   Phosphoenolpyruvate + H+ + dADP ⇌ dATP + Pyruvate  (cytosol)
   Genes: gvg:HMPREF0421_20976

47. 2'-Deoxyguanosine 5'-triphosphate diphosphohydrolase, EC 3.6.1.-, 3.6.1.19
   dGTP + H2O → PPi + 2 H+ + dGMP  (cytosol)
   Genes: cst:CLOST_0588 or gvh:HMPREF9231_1158 or hadh:FRZ61_49710

48. 2'-Deoxyguanosine 5'-monophosphate phosphohydrolase, EC 3.1.3.5
   H2O + dGMP → Deoxyguanosine + Phosphate  (cytosol)
   Genes: bih:BIP78_1623

49. dGTP triphosphohydrolase, EC 3.1.5.1
   H2O + dGTP ⇌ Triphosphate + Deoxyguanosine + H+  (cytosol)
   Genes: gvg:HMPREF0421_20910

50. 2'-Deoxyadenosine 5'-diphosphate:oxidized-thioredoxin, EC 1.17.4.1
   ADP + trdrd ⇌ dADP + H2O + trdox  (cytosol)
   Genes: gvg:HMPREF0421_21333 or gvh:HMPREF9231_0189 or mev:Metev_0772

51. Atp:Damp Phosphotransferase, EC 2.7.4.11, 2.7.4.3
   ATP + H+ + dAMP ⇌ ADP + dADP  (cytosol)
   Genes: gvg:HMPREF0421_21262

52. Adenylokinase, EC 2.7.4.3
   ATP + AMP + H+ ⇌ 2 ADP  (cytosol)
   Genes: gvg:HMPREF0421_21262

53. APS:ATP adenylyltransferase, EC 2.7.7.53
   ATP + APS → AppppA + Sulfate + H+  (cytosol)
   Genes: cef:CE0265 or salo:EF888_12865

54. P1,P4-Bis(5'-Adenosyl)-Tetraphosphate Adenylohydrolase, EC 3.6.1.17, 3.6.1.61
   H2O + AppppA ⇌ ATP + AMP + H+  (cytosol)
   Genes: pas:Pars_2202

55. ADP:ATP adenylyltransferase, EC 2.7.7.53
   ATP + ADP → Phosphate + H+ + AppppA  (cytosol)
   Genes: cef:CE0265 or salo:EF888_12865

56. Glutamine Ribosylpyrophosphate 5-Phosphate Amidotransferase, EC 2.4.2.14
   H2O + L-Glutamine + PRPP → PPi + L-Glutamate + H+ + 5-Phosphoribosylamine  (cytosol)
   Genes: gvg:HMPREF0421_20875

57. Phosphoribosylglycinamide Synthetase, EC 6.3.4.13
   Glycine + 5-Phosphoribosylamine + ATP → Phosphate + GAR + ADP + H+  (cytosol)
   Genes: gvg:HMPREF0421_20877

58. Adp-Ribose Pyrophosphatase, EC 3.6.1.-, 3.6.1.13, 3.6.1.21
   ADPribose + H2O → AMP + 2 H+ + ribose-5-phosphate  (cytosol)
   Genes: abf:AMK58_07700

59. P1,P4-Bis(5'-nucleosyl)-tetraphosphate nucleotidohydrolase, EC 3.6.1.17
   XppppX + H2O → H+ + XMP + XTP  (cytosol)
   Genes: pas:Pars_2202

60. XTP pyrophosphohydrolase, EC 3.6.1.-, 3.6.1.19, 3.6.1.66
   XTP + H2O → XMP + PPi + 2 H+  (cytosol)
   Genes: cst:CLOST_0588 or gvh:HMPREF9231_1158 or hadh:FRZ61_49710

61. Bis(5'-Nucleosyl)-Tetraphosphatase (Asymmetrical), EC 3.6.1.17
   GppppG + H2O → GTP + H+ + GMP  (cytosol)
   Genes: pas:Pars_2202

Genes: gvg:HMPREF0421_20877, gvg:HMPREF0421_20760, cst:CLOST_0588, gvh:HMPREF9231_1158, hadh:FRZ61_49710, gvg:HMPREF0421_21112, gvh:HMPREF9231_0928, gvg:HMPREF0421_20803, gvg:HMPREF0421_20943, gvh:HMPREF9231_0973, pmob:HG718_01310, abq:ABAZ39_06030, rpd:RPD_1153, gak:X907_0578, azt:TSH58p_03810, rpe:RPE_1761, erm:EYR00_11420, clt:CM240_2724, gvh:HMPREF9231_0692, ruk:A4V00_16220, syf:Synpcc7942_2454, gvg:HMPREF0421_20854, gvg:HMPREF0421_20441, gvh:HMPREF9231_0433, gvg:HMPREF0421_20883, bih:BIP78_1623, gvg:HMPREF0421_20882, gvh:HMPREF9231_0718, gvh:HMPREF9231_1032, gvg:HMPREF0421_21146, tta:Theth_1215, cben:EG339_12470, cki:Calkr_2296, cmq:B840_02390, gvg:HMPREF0421_20910, gvh:HMPREF9231_0695, ter:Tery_3412, aba:Acid345_2395, teh:GKE56_07695, arp:NIES39_A07050, gvg:HMPREF0421_21333, gvh:HMPREF9231_0189, mev:Metev_0772, gvg:HMPREF0421_21262, cef:CE0265, salo:EF888_12865, prag:EKN56_03970, gvg:HMPREF0421_20875, gvg:HMPREF0421_20055, gvh:HMPREF9231_0908, abf:AMK58_07700, gvh:HMPREF9231_0843, gvh:HMPREF9231_0694, gvh:HMPREF9231_0696, gvg:HMPREF0421_20976, pas:Pars_2202

Subsystem: Purine metabolism